Vitamin A metabolism in Cronobacter sakazakii ES35
Subsystem of AGORA2 Cronobacter sakazakii ES35, a genome-scale metabolic model of Cronobacter sakazakii ES35, version 2.01. It holds 4 reactions and 12 genes.

reaction | equation | compartment | EC | gene rule | PMID
RDH1: Retinol Dehydrogenase (All-Trans) | Nicotinamide adenine dinucleotide + All-trans-Retinol <-> proton + Nicotinamide adenine dinucleotide - reduced + All-trans-Retinal | cytosol | 1.1.1.1, 1.1.1.105 | UQ1_RS0112595 or UQ1_RS0104985 or UQ1_RS0101650 or UQ1_RS0111395 or UQ1_RS0112120 or CsakCS931_RS16750 or UQ1_RS0120235 or CsakCS931_RS06170 or ahr | -
RETI1: Retinol Isomerase (11-Cis) | All-trans-Retinol <-> 11-cis-retinol | cytosol | 5.2.1.7 | tpiA | -
HMR_6671: Long-Chain-Alcohol O-Fatty-Acyltransferase | Palmitoyl-CoA (n-C16:0CoA) + 11-cis-retinol <-> 11-Cis-Retinyl-Palmitate + Coenzyme A | cytosol | 2.3.1.75, 2.3.1.76, 2.3.1.135 | pta or UQ1_RS0115470 | -
RTNLAT: Acyl-CoA:retinol O-acyltransferase | Acyl coenzyme A + All-trans-Retinol <-> Retinyl Ester + Coenzyme A + proton | cytosol | - | pta or UQ1_RS0115470 | -

Genes: pta, UQ1_RS0115470, UQ1_RS0112595, UQ1_RS0104985, UQ1_RS0101650, UQ1_RS0111395, UQ1_RS0112120, CsakCS931_RS16750, UQ1_RS0120235, CsakCS931_RS06170, ahr, tpiA